Metabolic pathways - Thermothielavioides terrestris (part 5 of 9)
KEGG pathway ttt01100
Organism: Thermothielavioides terrestris (Eukaryotes > Fungi > Ascomycetes > Sordariomycetes)
Derived from the reference map by orthology, which does not show that the pathway is active here.

Galacturonate degradation, fungi, galacturonate => glycerol (module M00630, partly present)
4. L-Glyceraldehyde <=> Glycerol. Reaction R10563. No gene is listed for this step.

Molybdenum cofactor biosynthesis, GTP => molybdenum cofactor (module M00880, partly present)
1. GTP <=> (8S)-3',8-Cyclo-7,8-dihydroguanosine 5'-triphosphate. GTP + S-Adenosyl-L-methionine + Reduced acceptor <=> (8S)-3',8-Cyclo-7,8-dihydroguanosine 5'-triphosphate + 5'-Deoxyadenosine + L-Methionine + Acceptor (R09394, EC 4.1.99.22). Catalysed by GTP 3',8-cyclase: THITE_2118509.
2. (8S)-3',8-Cyclo-7,8-dihydroguanosine 5'-triphosphate <=> Precursor Z. Reaction R11372. No gene is listed for this step.
3. Precursor Z <=> Molybdopterin. Precursor Z + 2 Thiocarboxy-[sulfur-carrier protein] <=> Molybdopterin + 2 Sulfur-carrier protein (R09395, EC 2.8.1.12). Catalysed by molybdopterin synthase catalytic subunit: THITE_34477.
4. Molybdopterin <=> Adenylated molybdopterin. ATP + Molybdopterin <=> Diphosphate + Adenylated molybdopterin (R09726, EC 2.7.7.75). Catalysed by gephyrin: THITE_2114943.
5. Adenylated molybdopterin <=> Molybdoenzyme molybdenum cofactor. Adenylated molybdopterin + Molybdate <=> Molybdoenzyme molybdenum cofactor + AMP + H2O (R09735, EC 2.10.1.1). Catalysed by molybdopterin molybdotransferase: THITE_2089085; gephyrin: THITE_2114943.

Inositol phosphate metabolism, PI=> PIP2 => Ins(1,4,5)P3 => Ins(1,3,4,5)P4 (module M00130, partly present)
1. 1-Phosphatidyl-D-myo-inositol <=> 1-Phosphatidyl-1D-myo-inositol 4-phosphate. ATP + 1-Phosphatidyl-D-myo-inositol <=> ADP + 1-Phosphatidyl-1D-myo-inositol 4-phosphate (R03361, EC 2.7.1.67). Catalysed by phosphatidylinositol 4-kinase A: THITE_2113187; phosphatidylinositol 4-kinase type 2: THITE_34416; phosphatidylinositol 4-kinase B: THITE_2118916.
2. 1-Phosphatidyl-1D-myo-inositol 4-phosphate <=> 1-Phosphatidyl-D-myo-inositol 4,5-bisphosphate. ATP + 1-Phosphatidyl-1D-myo-inositol 4-phosphate <=> ADP + 1-Phosphatidyl-D-myo-inositol 4,5-bisphosphate (R03469, EC 2.7.1.68). Catalysed by 1-phosphatidylinositol-4-phosphate 5-kinase: THITE_2117149.
3. 1-Phosphatidyl-D-myo-inositol 4,5-bisphosphate <=> D-myo-Inositol 1,4,5-trisphosphate. 1-Phosphatidyl-D-myo-inositol 4,5-bisphosphate + H2O <=> D-myo-Inositol 1,4,5-trisphosphate + 1,2-Diacyl-sn-glycerol (R03435, EC 3.1.4.11). Catalysed by phosphatidylinositol phospholipase C, delta: THITE_2106937.
4. D-myo-Inositol 1,4,5-trisphosphate <=> 1D-myo-Inositol 1,3,4,5-tetrakisphosphate. Reaction R03433. No gene is listed for this step.

Assimilatory sulfate reduction, sulfate => H2S (module M00176, partly present)
1. Sulfate <=> Adenylyl sulfate. ATP + Sulfate <=> Diphosphate + Adenylyl sulfate (R00529, EC 2.7.7.4). Catalysed by sulfate adenylyltransferase: THITE_2111564.
2. Adenylyl sulfate <=> 3'-Phosphoadenylyl sulfate. Reaction R00509. No gene is listed for this step.
3. 3'-Phosphoadenylyl sulfate <=> Sulfite. Thioredoxin + 3'-Phosphoadenylyl sulfate <=> Thioredoxin disulfide + Sulfite + Adenosine 3',5'-bisphosphate (R02021, EC 1.8.4.8). Catalysed by phosphoadenosine phosphosulfate reductase: THITE_2169864.
4. Sulfite <=> Hydrogen sulfide. Hydrogen sulfide + 3 NADP+ + 3 H2O <=> Sulfite + 3 NADPH + 3 H+ (R00858, EC 1.8.1.2). Catalysed by sulfite reductase (NADPH) flavoprotein alpha-component: THITE_2109634; sulfite reductase (NADPH) hemoprotein beta-component: THITE_2122855.

Betaine degradation, bacteria, betaine => pyruvate (module M00975, partly present)
1. Betaine <=> N,N-Dimethylglycine. Reaction R13016. No gene is listed for this step.
2. N,N-Dimethylglycine <=> Sarcosine. Reaction R01564 or R01565 or R13028. No gene is listed for this step.
3. Sarcosine <=> Glycine. Sarcosine + H2O + Oxygen <=> Glycine + Formaldehyde + Hydrogen peroxide (R00610, EC 1.5.3.1). Catalysed by sarcosine oxidase / L-pipecolate oxidase: THITE_2110260.
4. Glycine <=> L-Serine. Reaction R00945 (THITE_2111027, THITE_2117287), as in step 1 of module M00141.
5. L-Serine <=> Pyruvate. L-Serine <=> Pyruvate + Ammonia (R00220, EC 4.3.1.17, 4.3.1.19). Catalysed by threonine dehydratase: THITE_2116840; L-serine/L-threonine ammonia-lyase: THITE_2074335.

Proline metabolism (module M00972, partly present)
1. L-Ornithine <=> L-Glutamate 5-semialdehyde. L-Ornithine + 2-Oxoglutarate <=> L-Glutamate 5-semialdehyde + L-Glutamate (R00667, EC 2.6.1.13). Catalysed by ornithine--oxo-acid transaminase: THITE_2120262.
2. L-Glutamate 5-semialdehyde <=> (S)-1-Pyrroline-5-carboxylate. L-Glutamate 5-semialdehyde <=> (S)-1-Pyrroline-5-carboxylate + H2O (R03314). Non-enzymatic.
3. (S)-1-Pyrroline-5-carboxylate <=> L-Proline. L-Proline + NAD+ <=> (S)-1-Pyrroline-5-carboxylate + NADH + H+ (R01248, EC 1.5.1.2). Catalysed by pyrroline-5-carboxylate reductase: THITE_2119862. Alternatively: Reaction R01251 (THITE_2119862), as in step 4 of module M00015.
4. L-Proline <=> (S)-1-Pyrroline-5-carboxylate. Reaction R01253. No gene is listed for this step.

GPI-anchor remodeling (module M00983, partly present)
1. C22970 <=> C22971. C22970 + H2O <=> C22971 + Hexadecanoic acid (R13398, EC 3.-.-.-). Catalysed by GPI inositol-deacylase: THITE_2115051.
2. C22971 <=> C22963. C22971 + H2O <=> C22963 + Ethanolamine phosphate (R13399, EC 3.1.-.-). Catalysed by ethanolamine phosphate phosphodiesterase: THITE_2113982, THITE_2120530.
3. C22963 <=> C22964. C22963 + H2O <=> C22964 + Unsaturated fatty acid (R13394, EC 3.1.1.-). Catalysed by post-GPI attachment to proteins factor 3: THITE_2121961.
4. C22964 <=> C22965. Reaction R13396. No gene is listed for this step.

Serine biosynthesis, glycerate-3P => serine (module M00020, partly present)
1. 3-Phospho-D-glycerate <=> 3-Phosphonooxypyruvate. 3-Phospho-D-glycerate + NAD+ <=> 3-Phosphonooxypyruvate + NADH + H+ (R01513, EC 1.1.1.95). Catalysed by D-3-phosphoglycerate dehydrogenase / 2-oxoglutarate reductase: THITE_2093818.
2. 3-Phosphonooxypyruvate <=> O-Phospho-L-serine. Reaction R04173. No gene is listed for this step.
3. O-Phospho-L-serine <=> L-Serine. O-Phospho-L-serine + H2O <=> L-Serine + Orthophosphate (R00582, EC 3.1.3.3). Catalysed by phosphoserine phosphatase: THITE_2111616.

Catecholamine biosynthesis, tyrosine => dopamine => noradrenaline => adrenaline (module M00042, partly present)
1. L-Tyrosine <=> 3,4-Dihydroxy-L-phenylalanine. L-Tyrosine + Oxygen <=> 3,4-Dihydroxy-L-phenylalanine + H2O (R00731, EC 1.14.18.1). Catalysed by tyrosinase: THITE_124715, THITE_125575, THITE_2037172, THITE_2040058, THITE_2046868, THITE_2056637, THITE_2088815, THITE_2118068, THITE_2131928, THITE_62739.
2. 3,4-Dihydroxy-L-phenylalanine <=> Dopamine. 3,4-Dihydroxy-L-phenylalanine <=> Dopamine + CO2 (R02080, EC 4.1.1.28). Catalysed by aromatic-L-amino-acid/L-tryptophan decarboxylase: THITE_2115545.
3. Dopamine <=> L-Noradrenaline. Reaction R02535. No gene is listed for this step.
4. L-Noradrenaline <=> L-Adrenaline. Reaction R02533. No gene is listed for this step.

Phosphatidylcholine (PC) biosynthesis, choline => PC (module M00090, partly present)
1. Choline <=> Choline phosphate. ATP + Choline <=> ADP + Choline phosphate (R01021, EC 2.7.1.32). Catalysed by choline kinase: THITE_2112126.
2. Choline phosphate <=> CDP-choline. CTP + Choline phosphate <=> Diphosphate + CDP-choline (R01890, EC 2.7.7.15). Catalysed by choline-phosphate cytidylyltransferase: THITE_2110776.
3. CDP-choline <=> Phosphatidylcholine. Reaction R01321. No gene is listed for this step.

UDP-L-Rha biosynthesis, UDP-Glc => UDP-L-Rha (module M01021, partly present)
1. UDP-glucose <=> UDP-4-dehydro-6-deoxy-D-glucose. Reaction R00293. No gene is listed for this step.
2. UDP-4-dehydro-6-deoxy-D-glucose <=> UDP-4-keto-rhamnose (R08704, EC 1.1.1.-, 5.1.3.-). Catalysed by 3,5-epimerase/4-reductase: THITE_2049831.
3. UDP-4-keto-rhamnose <=> UDP-L-rhamnose. UDP-4-keto-rhamnose + NADPH + H+ <=> UDP-L-rhamnose + NADP+ (R08705, EC 1.1.1.-). Catalysed by 3,5-epimerase/4-reductase: THITE_2049831.

Neurosporaxanthin biosynthesis, fungi, lycopene => neurosporaxanthin (module M01042, partly present)
1. Lycopene <=> 3,4-Dehydrolycopene. Reaction R07518. No gene is listed for this step.
2. 3,4-Dehydrolycopene <=> Torulene. Reaction R10508. No gene is listed for this step.
3. Torulene <=> 4'-Apo-beta,psi-caroten-4'-al. Torulene + Oxygen <=> 4'-Apo-beta,psi-caroten-4'-al + 3-Methyl-2-butenal (R09782, EC 1.13.11.59). Catalysed by torulene dioxygenase: THITE_2122267.
4. 4'-Apo-beta,psi-caroten-4'-al <=> Neurosporaxanthin. 4'-Apo-beta,psi-caroten-4'-al + NAD+ + H2O <=> Neurosporaxanthin + NADH + H+ (R09783, EC 1.2.1.82). Catalysed by beta-apo-4'-carotenal oxygenase: THITE_2110821.

Further reactions
(25R)-3alpha,7alpha,12alpha-Trihydroxy-5beta-cholestan-26-oyl-CoA <=> (25S)-3alpha,7alpha,12alpha-Trihydroxy-5beta-cholestan-26-oyl-CoA (R08734, EC 5.1.99.4). Catalysed by alpha-methylacyl-CoA racemase: THITE_2084907.
3alpha,7alpha,12alpha-Trihydroxy-5beta-24-oxocholestanoyl-CoA <=> Choloyl-CoA. Propanoyl-CoA + Choloyl-CoA <=> CoA + 3alpha,7alpha,12alpha-Trihydroxy-5beta-24-oxocholestanoyl-CoA (R03719, EC 2.3.1.176). Catalysed by sterol carrier protein 2: THITE_2123390.
(25R)-3alpha,7alpha-Dihydroxy-5beta-cholestanoyl-CoA <=> (25S)-3alpha,7alpha-Dihydroxy-5beta-cholestanoyl-CoA (R08739, EC 5.1.99.4). Catalysed by alpha-methylacyl-CoA racemase: THITE_2084907.
3alpha,7alpha-Dihydroxy-5beta-24-oxocholestanoyl-CoA <=> Chenodeoxycholoyl-CoA. Propanoyl-CoA + Chenodeoxycholoyl-CoA <=> CoA + 3alpha,7alpha-Dihydroxy-5beta-24-oxocholestanoyl-CoA (R04811, EC 2.3.1.176). Catalysed by sterol carrier protein 2: THITE_2123390.
trans-Hex-2-enoyl-CoA <=> Hexanoyl-CoA. trans-Hex-2-enoyl-CoA + NADPH + H+ <=> Hexanoyl-CoA + NADP+ (R06985, EC 1.3.1.38). Catalysed by mitochondrial enoyl-[acyl-carrier protein] reductase / trans-2-enoyl-CoA reductase: THITE_2111907.
trans-Oct-2-enoyl-CoA <=> Octanoyl-CoA. Octanoyl-CoA + NADP+ <=> trans-Oct-2-enoyl-CoA + NADPH + H+ (R03776, EC 1.3.1.38). Catalysed by mitochondrial enoyl-[acyl-carrier protein] reductase / trans-2-enoyl-CoA reductase: THITE_2111907.
trans-Dec-2-enoyl-CoA <=> Decanoyl-CoA. Decanoyl-CoA + NADP+ <=> trans-Dec-2-enoyl-CoA + NADPH + H+ (R04753, EC 1.3.1.38). Catalysed by mitochondrial enoyl-[acyl-carrier protein] reductase / trans-2-enoyl-CoA reductase: THITE_2111907.
2-trans-Dodecenoyl-CoA <=> Lauroyl-CoA. Lauroyl-CoA + NADP+ <=> 2-trans-Dodecenoyl-CoA + NADPH + H+ (R03856, EC 1.3.1.38). Catalysed by mitochondrial enoyl-[acyl-carrier protein] reductase / trans-2-enoyl-CoA reductase: THITE_2111907.
trans-Tetradec-2-enoyl-CoA <=> Tetradecanoyl-CoA. Tetradecanoyl-CoA + NADP+ <=> trans-Tetradec-2-enoyl-CoA + NADPH + H+ (R03989, EC 1.3.1.38). Catalysed by mitochondrial enoyl-[acyl-carrier protein] reductase / trans-2-enoyl-CoA reductase: THITE_2111907.
trans-Hexadec-2-enoyl-CoA <=> Palmitoyl-CoA. Palmitoyl-CoA + NADP+ <=> trans-Hexadec-2-enoyl-CoA + NADPH + H+ (R01278, EC 1.3.1.38). Catalysed by mitochondrial enoyl-[acyl-carrier protein] reductase / trans-2-enoyl-CoA reductase: THITE_2111907.
Cycloartenol <=> 24-Methylidenecycloartanol. Cycloartenol + S-Adenosyl-L-methionine <=> 24-Methylidenecycloartanol + S-Adenosyl-L-homocysteine (R07481, EC 2.1.1.41). Catalysed by sterol 24-C-methyltransferase: THITE_68084.
Obtusifoliol <=> 4alpha-Methyl-5alpha-ergosta-8,14,24(28)-trien-3beta-ol. Obtusifoliol + 3 [Reduced NADPH---hemoprotein reductase] + 3 Oxygen <=> 4alpha-Methyl-5alpha-ergosta-8,14,24(28)-trien-3beta-ol + Formate + 3 [Oxidized NADPH---hemoprotein reductase] + 4 H2O (R05731, EC 1.14.14.154). Catalysed by sterol 14alpha-demethylase: THITE_135170.
4alpha-Methyl-5alpha-ergosta-8,14,24(28)-trien-3beta-ol <=> 4alpha-Methylfecosterol. 4alpha-Methyl-5alpha-ergosta-8,14,24(28)-trien-3beta-ol + NADPH + H+ <=> 4alpha-Methylfecosterol + NADP+ (R07483, EC 1.3.1.70). Catalysed by Delta14-sterol reductase: THITE_155704.
4alpha-Methylfecosterol <=> 24-Methylenelophenol (R07484, EC 5.3.3.5). Catalysed by cholestenol Delta-isomerase: THITE_2146203.
Delta7-Avenasterol <=> 5-Dehydroavenasterol. Delta7-Avenasterol + 2 Ferrocytochrome b5 + Oxygen + 2 H+ <=> 5-Dehydroavenasterol + 2 Ferricytochrome b5 + 2 H2O (R07486, EC 1.14.19.20). Catalysed by Delta7-sterol 5-desaturase: THITE_64954.
Isofucosterol <=> beta-Sitosterol. Isofucosterol + NADPH + H+ <=> beta-Sitosterol + NADP+ (R07488, EC 1.3.1.-). Catalysed by Delta24-sterol reductase: THITE_2039507.
24-Methylenecholesterol <=> Campesterol. 24-Methylenecholesterol + NADPH + H+ <=> Campesterol + NADP+ (R07493, EC 1.3.1.-). Catalysed by Delta24-sterol reductase: THITE_2039507.
3-Oxopropanoate <=> 3-Hydroxypropanoate. 3-Hydroxypropanoate + NADP+ <=> 3-Oxopropanoate + NADPH + H+ (R09289, EC 1.1.1.-). Catalysed by 3-hydroxy acid dehydrogenase / malonic semialdehyde reductase: THITE_2115143.
(3S)-Citramalyl-CoA <=> Acetyl-CoA + Pyruvate (R00237, EC 4.1.3.25). Catalysed by (S)-citramalyl-CoA lyase: THITE_67903.
3-Oxo-OPC8-CoA <=> OPC6-CoA. OPC6-CoA + Acetyl-CoA <=> CoA + 3-Oxo-OPC8-CoA (R07891, EC 2.3.1.16). Catalysed by acetyl-CoA acyltransferase 1: THITE_2110329, THITE_2110581, THITE_2116292.
3-Oxo-OPC6-CoA <=> OPC4-CoA. OPC4-CoA + Acetyl-CoA <=> CoA + 3-Oxo-OPC6-CoA (R07895, EC 2.3.1.16). Catalysed by acetyl-CoA acyltransferase 1: THITE_2110329, THITE_2110581, THITE_2116292.
3-Oxo-OPC4-CoA <=> (+)-7-Isojasmonic acid CoA. (+)-7-Isojasmonic acid CoA + Acetyl-CoA <=> CoA + 3-Oxo-OPC4-CoA (R07899, EC 2.3.1.16). Catalysed by acetyl-CoA acyltransferase 1: THITE_2110329, THITE_2110581, THITE_2116292.
L-Phenylalanine <=> trans-Cinnamate. L-Phenylalanine <=> trans-Cinnamate + Ammonia (R00697, EC 4.3.1.24). Catalysed by phenylalanine ammonia-lyase: THITE_2117925.
4-Coumarate <=> p-Coumaroyl-CoA. ATP + 4-Coumarate + CoA <=> AMP + Diphosphate + p-Coumaroyl-CoA (R01616, EC 6.2.1.12). Catalysed by 4-coumarate--CoA ligase: THITE_2106626.
Pyruvate <=> Phosphoenolpyruvate. ATP + Pyruvate + H2O <=> AMP + Phosphoenolpyruvate + Orthophosphate (R00199, EC 2.7.9.2). Catalysed by pyruvate, water dikinase: THITE_2050481.
Pyruvate <=> Oxaloacetate. ATP + Pyruvate + HCO3- <=> ADP + Orthophosphate + Oxaloacetate (R00344, EC 6.4.1.1). Catalysed by pyruvate carboxylase: THITE_2114126.
Citrate <=> Acetyl-CoA. ATP + Citrate + CoA <=> ADP + Orthophosphate + Acetyl-CoA + Oxaloacetate (R00352, EC 2.3.3.8). Catalysed by ATP citrate (pro-S)-lyase: THITE_2124551, THITE_2124555.
Norsolorinic acid <=> (1'S)-Averantin. (1'S)-Averantin + NADP+ <=> Norsolorinic acid + NADPH + H+ (R10309, EC 1.1.1.349). Catalysed by norsolorinic acid ketoreductase: THITE_2089433, THITE_2147584.
2-Oxoglutarate <=> L-Glutamate. L-Glutamate + NADP+ + H2O <=> 2-Oxoglutarate + Ammonia + NADPH + H+ (R00248, EC 1.4.1.4). Catalysed by glutamate dehydrogenase (NADP+): THITE_2107687.
D-Erythrose 4-phosphate + Glycerone phosphate <=> Sedoheptulose 1,7-bisphosphate. Sedoheptulose 1,7-bisphosphate <=> Glycerone phosphate + D-Erythrose 4-phosphate (R01829, EC 4.1.2.13). Catalysed by fructose-bisphosphate aldolase, class II: THITE_2084674, THITE_2114840, THITE_2140511.
Dolichyl phosphate D-mannose + [Protein]-L-serine <=> (Man)1 (Ser/Thr)1. Dolichyl phosphate D-mannose + [Protein]-L-serine <=> Dolichyl phosphate + G13027 (R07620, EC 2.4.1.109). Catalysed by dolichyl-phosphate-mannose-protein mannosyltransferase: THITE_2111411, THITE_2113335, THITE_2124488.
5-Oxopentanoate <=> Glutarate. 5-Oxopentanoate + NAD+ + H2O <=> Glutarate + NADH + H+ (R02401, EC 1.2.1.20). Catalysed by succinate-semialdehyde dehydrogenase / glutarate-semialdehyde dehydrogenase: THITE_2120827.
Glutaryl-CoA <=> Crotonoyl-CoA. Glutaryl-CoA + Electron-transferring flavoprotein <=> Crotonoyl-CoA + Reduced electron-transferring flavoprotein + CO2 (R02488, EC 1.3.8.6). Catalysed by glutaryl-CoA dehydrogenase: THITE_2067133.
Malonyl-[acp] methyl ester <=> 3-Ketoglutaryl-[acp] methyl ester. Malonyl-[acp] methyl ester + Malonyl-[acyl-carrier protein] <=> 3-Ketoglutaryl-[acp] methyl ester + CO2 + Acyl-carrier protein (R10115, EC 2.3.1.179). Catalysed by 3-oxoacyl-[acyl-carrier-protein] synthase II: THITE_13940, THITE_2119781.
3-Ketoglutaryl-[acp] methyl ester <=> 3-Hydroxyglutaryl-[acp] methyl ester. 3-Ketoglutaryl-[acp] methyl ester + NADPH + H+ <=> 3-Hydroxyglutaryl-[acp] methyl ester + NADP+ (R10116, EC 1.1.1.100). Catalysed by 3-oxoacyl-[acyl-carrier protein] reductase: THITE_2024785, THITE_2082061, THITE_2130018.
Glutaryl-[acp] methyl ester <=> 3-Ketopimeloyl-[acp] methyl ester. Glutaryl-[acp] methyl ester + Malonyl-[acyl-carrier protein] <=> 3-Ketopimeloyl-[acp] methyl ester + CO2 + Acyl-carrier protein (R10119, EC 2.3.1.179). Catalysed by 3-oxoacyl-[acyl-carrier-protein] synthase II: THITE_13940, THITE_2119781.
3-Ketopimeloyl-[acp] methyl ester <=> 3-Hydroxypimeloyl-[acp] methyl ester. 3-Ketopimeloyl-[acp] methyl ester + NADPH + H+ <=> 3-Hydroxypimeloyl-[acp] methyl ester + NADP+ (R10120, EC 1.1.1.100). Catalysed by 3-oxoacyl-[acyl-carrier protein] reductase: THITE_2024785, THITE_2082061, THITE_2130018.
L-Xylulose <=> Xylitol. Xylitol + NADP+ <=> L-Xylulose + NADPH + H+ (R01904, EC 1.1.1.10). Catalysed by L-xylulose reductase: THITE_2109051; L-xylulose reductase: THITE_2108357.
Xylitol <=> D-Xylulose. Xylitol + NAD+ <=> D-Xylulose + NADH + H+ (R01896, EC 1.1.1.14, 1.1.1.9). Catalysed by L-iditol 2-dehydrogenase: THITE_2111393, THITE_2122704; D-xylulose reductase: THITE_2120696.
D-Xylulose <=> D-Xylulose 5-phosphate. ATP + D-Xylulose <=> ADP + D-Xylulose 5-phosphate (R01639, EC 2.7.1.17). Catalysed by xylulokinase: THITE_2118925.
(GlcNAc)4 (Man)3 (Asn)1 <=> (GlcNAc)5 (Man)3 (Asn)1. UDP-N-acetyl-D-glucosamine + G00015 <=> UDP + G00019 (R05986, EC 2.4.1.144). Catalysed by beta-1,4-mannosyl-glycoprotein beta-1,4-N-acetylglucosaminyltransferase: THITE_2113936.
(GlcA)2 (GlcN)1 (GlcNAc)1 (S)3 <=> (GlcA)2 (GlcN)1 (GlcNAc)1 (S)2. G13036 + H2O <=> G13037 + Sulfate (R07814, EC 3.10.1.1). Catalysed by N-sulfoglucosamine sulfohydrolase: THITE_2045416.
5-Carboxy-2-pentenoyl-CoA <=> (3S)-3-Hydroxyadipyl-CoA. 5-Carboxy-2-pentenoyl-CoA + H2O <=> (3S)-3-Hydroxyadipyl-CoA (R06942, EC 4.2.1.17). Catalysed by enoyl-CoA hydratase: THITE_2119946.
(3S)-3-Hydroxyadipyl-CoA <=> 3-Oxoadipyl-CoA. (3S)-3-Hydroxyadipyl-CoA + NAD+ <=> 3-Oxoadipyl-CoA + NADH + H+ (R06941, EC 1.1.1.157). Catalysed by 3-hydroxybutyryl-CoA dehydrogenase: THITE_2107325.
Oxaloacetate + Propanoyl-CoA <=> 2-Methylcitrate. 2-Methylcitrate + CoA <=> Propanoyl-CoA + Oxaloacetate + H2O (R00931, EC 2.3.3.5). Catalysed by 2-methylcitrate synthase: THITE_2111261.
2-Methylcitrate <=> (Z)-But-2-ene-1,2,3-tricarboxylate. 2-Methylcitrate <=> (Z)-But-2-ene-1,2,3-tricarboxylate + H2O (R04424, EC 4.2.1.79). Catalysed by 2-methylcitrate dehydratase: THITE_2111890.
(2S,3R)-3-Hydroxybutane-1,2,3-tricarboxylate <=> Succinate. (2S,3R)-3-Hydroxybutane-1,2,3-tricarboxylate <=> Pyruvate + Succinate (R00409, EC 4.1.3.30). Catalysed by isocitrate/methylisocitrate lyase: THITE_2108794, THITE_2111311.
D-Fructose 6-phosphate <=> D-Mannose 6-phosphate. D-Mannose 6-phosphate <=> D-Fructose 6-phosphate (R00772, EC 5.3.1.8). Catalysed by mannose-6-phosphate isomerase: THITE_2109233, THITE_2130100.
Oxaloacetate <=> L-Aspartate. L-Aspartate + 2-Oxoglutarate <=> Oxaloacetate + L-Glutamate (R00355, EC 2.6.1.1). Catalysed by aspartate aminotransferase, cytoplasmic: THITE_2116099; aspartate aminotransferase, mitochondrial: THITE_2097947.
Pyruvate <=> L-Alanine. L-Alanine + 2-Oxoglutarate <=> Pyruvate + L-Glutamate (R00258, EC 2.6.1.2). Catalysed by alanine transaminase: THITE_2109783.
(6Z,9Z,12Z,15Z,18Z,21Z)-3-Oxotetracosahexaenoyl-CoA => (4Z,7Z,10Z,13Z,16Z,19Z)-Docosahexaenoyl-CoA. (4Z,7Z,10Z,13Z,16Z,19Z)-Docosahexaenoyl-CoA + Acetyl-CoA <=> CoA + (6Z,9Z,12Z,15Z,18Z,21Z)-3-Oxotetracosahexaenoyl-CoA (R07937, EC 2.3.1.16, 2.3.1.176). Catalysed by acetyl-CoA acyltransferase 1: THITE_2110329, THITE_2110581, THITE_2116292; sterol carrier protein 2: THITE_2123390.
(6Z,9Z,12Z,15Z,18Z)-3-Oxotetracosapentaenoyl-CoA => (4Z,7Z,10Z,13Z,16Z)-Docosapentaenoyl-CoA. (4Z,7Z,10Z,13Z,16Z)-Docosapentaenoyl-CoA + Acetyl-CoA <=> CoA + (6Z,9Z,12Z,15Z,18Z)-3-Oxotetracosapentaenoyl-CoA (R07953, EC 2.3.1.16, 2.3.1.176). Catalysed by acetyl-CoA acyltransferase 1: THITE_2110329, THITE_2110581, THITE_2116292; sterol carrier protein 2: THITE_2123390.
Acetate <=> Acetyl phosphate. ATP + Acetate <=> ADP + Acetyl phosphate (R00315, EC 2.7.2.1). Catalysed by acetate kinase: THITE_2113096.
Acetate <=> Acetyl-CoA. ATP + Acetate + CoA <=> AMP + Diphosphate + Acetyl-CoA (R00235, EC 6.2.1.1). Catalysed by acetyl-CoA synthetase: THITE_2123958.
Pyridoxine phosphate <=> Pyridoxal phosphate. Pyridoxine phosphate + Oxygen <=> Hydrogen peroxide + Pyridoxal phosphate (R00278, EC 1.4.3.5). Catalysed by pyridoxamine 5'-phosphate oxidase: THITE_2115469.
D-Galactonate <=> 2-Dehydro-3-deoxy-D-galactonate. D-Galactonate <=> 2-Dehydro-3-deoxy-D-galactonate + H2O (R03033, EC 4.2.1.6). Catalysed by galactonate dehydratase: THITE_2052176.
L-Tryptophan <=> Tryptamine. L-Tryptophan <=> Tryptamine + CO2 (R00685, EC 4.1.1.105, 4.1.1.28). Catalysed by aromatic-L-amino-acid/L-tryptophan decarboxylase: THITE_2115545.
2-trans,6-trans-Farnesal <=> Farnesoic acid. 2-trans,6-trans-Farnesal + NAD+ + H2O <=> Farnesoic acid + NADH + H+ (R08146, EC 1.2.1.3). Catalysed by aldehyde dehydrogenase (NAD+): THITE_2109382, THITE_2119481, THITE_2123173.
8-Amino-7-oxononanoate <=> 7,8-Diaminononanoate. S-Adenosyl-L-methionine + 8-Amino-7-oxononanoate <=> S-Adenosyl-4-methylthio-2-oxobutanoate + 7,8-Diaminononanoate (R03231, EC 2.6.1.62). Catalysed by bifunctional dethiobiotin synthetase / spermidine---8-amino-7-oxononanoate transaminase: THITE_2058801.
7,8-Diaminononanoate <=> Dethiobiotin. ATP + 7,8-Diaminononanoate + CO2 <=> ADP + Orthophosphate + Dethiobiotin (R03182, EC 6.3.3.3). Catalysed by bifunctional dethiobiotin synthetase / spermidine---8-amino-7-oxononanoate transaminase: THITE_2058801.
Dethiobiotin <=> Biotin. Dethiobiotin + Sulfur donor + 2 S-Adenosyl-L-methionine + 2 e- + 2 H+ <=> Biotin + 2 L-Methionine + 2 5'-Deoxyadenosine (R01078, EC 2.8.1.6). Catalysed by biotin synthase: THITE_2117874.
L-Threonine <=> 2-Oxobutanoate. L-Threonine <=> 2-Oxobutanoate + Ammonia (R00996, EC 4.3.1.19). Catalysed by threonine dehydratase: THITE_2116840; L-serine/L-threonine ammonia-lyase: THITE_2074335.
(Gal)1 (GlcNAc)2 (S)1 <=> (Gal)1 (GlcNAc)1 (S)1. G13074 + H2O <=> G01391 + N-Acetyl-D-glucosamine (R07809, EC 3.2.1.52). Catalysed by hexosaminidase: THITE_2121574.
(Gal)1 (GlcNAc)2 (S)2 <=> (Gal)1 (GlcNAc)1 (S)1. G13073 + H2O <=> G01391 + N-Acetyl-D-glucosamine 6-sulfate (R07810, EC 3.2.1.52). Catalysed by hexosaminidase: THITE_2121574.
L-Cystathionine <=> L-Cysteine. L-Cystathionine + H2O <=> L-Cysteine + Ammonia + 2-Oxobutanoate (R01001, EC 4.4.1.1). Catalysed by cystathionine gamma-lyase: THITE_2113698.
L-Tyrosine <=> Tyramine. L-Tyrosine <=> Tyramine + CO2 (R00736, EC 4.1.1.28). Catalysed by aromatic-L-amino-acid/L-tryptophan decarboxylase: THITE_2115545.
Ammonia <=> L-Glutamine. ATP + L-Glutamate + Ammonia <=> ADP + Orthophosphate + L-Glutamine (R00253, EC 6.3.1.2). Catalysed by glutamine synthetase: THITE_2111259, THITE_2170008, THITE_66942.
(2R)-3-Sulfolactate <=> 3-Sulfopyruvate. (2R)-3-Sulfolactate + NAD+ <=> 3-Sulfopyruvate + NADH + H+ (R07136, EC 1.1.1.37). Catalysed by malate dehydrogenase: THITE_2120059, THITE_66001.
O-Phospho-L-homoserine <=> L-Threonine. O-Phospho-L-homoserine + H2O <=> L-Threonine + Orthophosphate (R01466, EC 4.2.3.1). Catalysed by threonine synthase: THITE_2058212.
(GlcNAc)2 (Man)5 (Asn)1 => (GlcNAc)2 (Man)9 (Asn)1. GDP-D-mannose + G10694 <=> GDP + G01813 (R08599, EC 2.4.1.232). Catalysed by alpha 1,6-mannosyltransferase: THITE_2095073.
3-Aminopropanal <=> beta-Alanine. 3-Aminopropanal + NAD+ + H2O <=> beta-Alanine + NADH + H+ (R00904, EC 1.2.1.3). Catalysed by aldehyde dehydrogenase (NAD+): THITE_2109382, THITE_2119481, THITE_2123173.
8-Amino-7-(carboxyamino)nonanoate <=> Dethiobiotin. 8-Amino-7-(carboxyamino)nonanoate + ATP <=> Dethiobiotin + ADP + Orthophosphate (R12934, EC 6.3.3.3). Catalysed by bifunctional dethiobiotin synthetase / spermidine---8-amino-7-oxononanoate transaminase: THITE_2058801.
S-(Hercyn-2-yl)-L-cysteine S-oxide <=> Ergothioneine. S-(Hercyn-2-yl)-L-cysteine S-oxide + Reduced acceptor <=> Ergothioneine + Pyruvate + Ammonia + Acceptor (R11023, EC 4.4.1.36). Catalysed by hercynylcysteine S-oxide lyase: THITE_2116237.
N-Acetyl-alpha-D-galactosamine 1-phosphate <=> UDP-N-acetyl-D-galactosamine. UTP + N-Acetyl-alpha-D-galactosamine 1-phosphate <=> Diphosphate + UDP-N-acetyl-D-galactosamine (R10183, EC 2.7.7.83). Catalysed by UDP-N-acetylglucosamine/UDP-N-acetylgalactosamine diphosphorylase: THITE_127415.
Testosterone <=> Dihydrotestosterone. Dihydrotestosterone + NADP+ <=> Testosterone + NADPH + H+ (R02497, EC 1.3.1.22). Catalysed by 3-oxo-5-alpha-steroid 4-dehydrogenase 3 / polyprenol reductase: THITE_2119503, THITE_2122302.
1D-myo-Inositol 3-phosphate <=> myo-Inositol. 1D-myo-Inositol 3-phosphate + H2O <=> myo-Inositol + Orthophosphate (R01187, EC 3.1.3.25). Catalysed by myo-inositol-1(or 4)-monophosphatase: THITE_2089287, THITE_2122612.
Glycerone <=> Glycerone phosphate. ATP + Glycerone <=> ADP + Glycerone phosphate (R01011, EC 2.7.1.29). Catalysed by triose/dihydroxyacetone kinase / FAD-AMP lyase (cyclizing): THITE_2040308, THITE_2108431, THITE_2114839.
N4-Acetylaminobutanal <=> 4-Acetamidobutanoate. N4-Acetylaminobutanal + NAD+ + H2O <=> 4-Acetamidobutanoate + NADH + H+ (R05050, EC 1.2.1.3). Catalysed by aldehyde dehydrogenase (NAD+): THITE_2109382, THITE_2119481, THITE_2123173.
5-Hydroxy-L-tryptophan <=> Serotonin. 5-Hydroxy-L-tryptophan <=> Serotonin + CO2 (R02701, EC 4.1.1.28). Catalysed by aromatic-L-amino-acid/L-tryptophan decarboxylase: THITE_2115545.
(S)-Malate <=> Pyruvate + CO2. (S)-Malate + NADP+ <=> Pyruvate + CO2 + NADPH + H+ (R00216, EC 1.1.1.40). Catalysed by malate dehydrogenase (oxaloacetate-decarboxylating)(NADP+): THITE_2108695.
D-erythro-3-Methylmalate <=> 2-Oxobutanoate. 2-Oxobutanoate + CO2 + NADH + H+ <=> D-erythro-3-Methylmalate + NAD+ (R00994, EC 1.1.1.85). Catalysed by 3-isopropylmalate dehydrogenase: THITE_2119607.
[Lipoyl-carrier protein E2]-N6-octanoyl-L-lysine <=> Enzyme N6-(dihydrolipoyl)lysine. [Lipoyl-carrier protein E2]-N6-octanoyl-L-lysine + [Fe-S] cluster scaffold protein carrying a [4Fe-4S]2+ cluster + 2 S-Adenosyl-L-methionine + 2 Reduced [2Fe-2S] ferredoxin + 8 H+ <=> Enzyme N6-(dihydrolipoyl)lysine + [Fe-S] cluster scaffold protein + 2 Hydrogen sulfide + 4 Fe2+ + 2 L-Methionine + 2 5'-Deoxyadenosine + 2 Oxidized [2Fe-2S] ferredoxin (R12423, EC 2.8.1.8). Catalysed by lipoyl synthase: THITE_2112862.
2,5-Dioxopentanoate <=> 2-Oxoglutarate. 2,5-Dioxopentanoate + NADP+ + H2O <=> 2-Oxoglutarate + NADPH + H+ (R00264, EC 1.2.1.3). Catalysed by aldehyde dehydrogenase (NAD+): THITE_2109382, THITE_2119481, THITE_2123173.
Guanine <=> Xanthine. Guanine + H2O <=> Xanthine + Ammonia (R01676, EC 3.5.4.3). Catalysed by guanine deaminase: THITE_2082502, THITE_2122449.
5-(2-Hydroxyethyl)-4-methylthiazole <=> 4-Methyl-5-(2-phosphooxyethyl)thiazole. ATP + 5-(2-Hydroxyethyl)-4-methylthiazole <=> ADP + 4-Methyl-5-(2-phosphooxyethyl)thiazole (R04448, EC 2.7.1.50). Catalysed by thiamine-phosphate diphosphorylase / hydroxyethylthiazole kinase: THITE_2119543.
4-Amino-5-hydroxymethyl-2-methylpyrimidine <=> 4-Amino-2-methyl-5-(phosphooxymethyl)pyrimidine. ATP + 4-Amino-5-hydroxymethyl-2-methylpyrimidine <=> ADP + 4-Amino-2-methyl-5-(phosphooxymethyl)pyrimidine (R03471, EC 2.7.1.49). Catalysed by hydroxymethylpyrimidine/phosphomethylpyrimidine kinase / thiaminase: THITE_2120167.
4-Amino-5-hydroxymethyl-2-methylpyrimidine diphosphate + 4-Methyl-5-(2-phosphooxyethyl)thiazole <=> Thiamin monophosphate. 4-Amino-5-hydroxymethyl-2-methylpyrimidine diphosphate + 4-Methyl-5-(2-phosphooxyethyl)thiazole <=> Diphosphate + Thiamin monophosphate (R03223, EC 2.5.1.3). Catalysed by thiamine-phosphate diphosphorylase / hydroxyethylthiazole kinase: THITE_2119543.
1D-myo-Inositol 1,3,4,6-tetrakisphosphate <=> 1D-myo-Inositol 1,3,4,5,6-pentakisphosphate. ATP + 1D-myo-Inositol 1,3,4,6-tetrakisphosphate <=> ADP + 1D-myo-Inositol 1,3,4,5,6-pentakisphosphate (R03478, EC 2.7.1.140). Catalysed by inositol-polyphosphate multikinase: THITE_2114658.
1D-myo-Inositol 1,3,4,5,6-pentakisphosphate <=> Phytic acid. Phytic acid + ADP <=> 1D-myo-Inositol 1,3,4,5,6-pentakisphosphate + ATP (R05202, EC 2.7.1.158). Catalysed by inositol-pentakisphosphate 2-kinase: THITE_2119339.
L-Arogenate <=> L-Phenylalanine. L-Arogenate <=> L-Phenylalanine + H2O + CO2 (R00691, EC 4.2.1.51). Catalysed by prephenate dehydratase: THITE_2053401.
L-Glutamate 5-semialdehyde <=> L-Glutamate. L-Glutamate 5-semialdehyde + NADP+ + H2O <=> L-Glutamate + NADPH + H+ (R13148, EC 1.2.1.88). Catalysed by 1-pyrroline-5-carboxylate dehydrogenase: THITE_2170138.
O-Acetyl-L-serine + Hydrogen sulfide <=> L-Cysteine. O-Acetyl-L-serine + Hydrogen sulfide <=> L-Cysteine + Acetate (R00897, EC 2.5.1.47). Catalysed by cysteine synthase: THITE_2113638, THITE_2119898; O-acetylhomoserine/O-acetylserine sulfhydrylase: THITE_131896.
N-Acylsphingosine <=> Glucosylceramide. UDP-glucose + N-Acylsphingosine <=> UDP + Glucosylceramide (R01497, EC 2.4.1.80). Catalysed by ceramide glucosyltransferase: THITE_2141204.
UDP-alpha-D-galactose <=> UDP-alpha-D-galactofuranose (R00505, EC 5.4.99.9). Catalysed by UDP-galactopyranose mutase: THITE_2123710.
Hexadecanoic acid <=> Palmitoyl-CoA. ATP + Hexadecanoic acid + CoA <=> AMP + Palmitoyl-CoA + Diphosphate (R01280, EC 6.2.1.3). Catalysed by long-chain-fatty-acid---CoA ligase: THITE_2109696, THITE_2115832, THITE_2124471.
Ubiquinone + NADH + H+ => Ubiquinol + NAD+. Ubiquinone + NADH + H+ + 4 H+ <=> Ubiquinol + NAD+ + 4 H+ (R11945, EC 7.1.1.2). Catalysed by NADH dehydrogenase (ubiquinone) Fe-S protein 1: THITE_2124050; NADH dehydrogenase (ubiquinone) Fe-S protein 2: THITE_2114055; NADH dehydrogenase (ubiquinone) Fe-S protein 3: THITE_2109645; NADH dehydrogenase (ubiquinone) Fe-S protein 7: THITE_2110796, THITE_2120371; NADH dehydrogenase (ubiquinone) Fe-S protein 8: THITE_2116310; NADH dehydrogenase (ubiquinone) flavoprotein 1: THITE_2110073; NADH dehydrogenase (ubiquinone) flavoprotein 2: THITE_2106558.
Ubiquinone + Succinate <=> Ubiquinol + Fumarate (R13223, EC 1.3.5.1). Catalysed by succinate dehydrogenase (ubiquinone) flavoprotein subunit: THITE_61645; succinate dehydrogenase (ubiquinone) iron-sulfur subunit: THITE_2122016.
